One subsystem of Lactobacillus plantarum strain Nizo3400 (Tjmoutinho/Lactobacillus), a genome-scale metabolic model of Lactiplantibacillus plantarum: 3 reactions and 4 genes.
The model file names no subsystems; reactions are grouped by the subsystem or pathway that their identifiers have in BiGG, VMH, KEGG or MetaCyc, so a group may be only a fragment of its pathway.

1. 1D-myo-Inositol 3-phosphate phosphohydrolase, EC 3.1.3.25
   H2O + Inositol 3-phosphate → Phosphate + L-Inositol  (cytosol)
   Genes: 1590_._222_._peg_._71

2. ATP:streptomycin 6-phosphotransferase, EC 2.7.1.72
   ATP + Streptomycin ⇌ ADP + Streptomycin 6-phosphate  (cytosol)
   Genes: 1590_._222_._peg_._2622 or 1590_._222_._peg_._612

3. ATP:D-glucose 6-phosphotransferase, EC 2.7.1.1, 2.7.1.2
   ATP + D-Glucose ⇌ ADP + H+ + D-glucose-6-phosphate  (cytosol)
   Genes: 1590_._222_._peg_._1960

Subsystem: Streptomycin biosynthesis